Pathway: Porphyrin metabolism - Acetobacter pasteurianus IFO 3283-03
KEGG pathway apf00860
Organism: Acetobacter pasteurianus IFO 3283-03 (Prokaryotes > Bacteria > Alphaproteobacteria > Acetobacter)
Genes are placed on KEGG's reference pathway by orthology. The organism may not use every step.
Class: Metabolism > Metabolism of cofactors and vitamins

Porphyrins are a group of chemical compounds with the backbone ring structure consisting of four linked pyrrole units. Metal complexes of porphyrins, as well as those of corrinoids with the one-carbon shorter ring structure, play important biological roles. They include iron-containing heme, magnesium-containing chlorophyll, nickel-containing coenzyme F430 and cobalt-containing cobamide (such as vitamin B12 coenzyme) as shown in this map.

Cobalamin biosynthesis, cobyrinate a,c-diamide => cobalamin (module M00122, complete in this genome):
Step 1: Cob(II)yrinate a,c diamide => Adenosyl cobyrinate a,c diamide. 2 ATP + 2 Cob(II)yrinate a,c diamide + [Reduced NADPH---hemoprotein reductase] <=> 2 Triphosphate + 2 Adenosyl cobyrinate a,c diamide + [Oxidized NADPH---hemoprotein reductase] (R12184, EC 2.5.1.17). Catalysed by cob(I)alamin adenosyltransferase: APA03_07140; cob(I)alamin adenosyltransferase: cobOP (APA03_22490).
Step 2: Adenosyl cobyrinate a,c diamide => Adenosyl cobyrinate hexaamide. Adenosyl cobyrinate a,c diamide + 4 L-Glutamine + 4 ATP + 4 H2O <=> Adenosyl cobyrinate hexaamide + 4 L-Glutamate + 4 Orthophosphate + 4 ADP (R05225, EC 6.3.5.10). Catalysed by adenosylcobyric acid synthase: cobQ (APA03_22480).
Step 3: Adenosyl cobyrinate hexaamide => Adenosyl cobinamide. ATP + Adenosyl cobyrinate hexaamide + (R)-1-Aminopropan-2-ol <=> ADP + Orthophosphate + Adenosyl cobinamide (R07302, EC 6.3.1.10). Catalysed by cobalamin biosynthesis protein CobC: APA03_22460; adenosylcobinamide-phosphate synthase: cobD_cbiB (APA03_22450).
Step 4: Adenosyl cobinamide => Adenosyl cobinamide phosphate. Adenosyl cobinamide + ATP <=> Adenosyl cobinamide phosphate + ADP (R05221, EC 2.7.1.156). Catalysed by adenosylcobinamide kinase / adenosylcobinamide-phosphate guanylyltransferase: cobP (APA03_22420). Alternatively: Adenosyl cobinamide + GTP <=> Adenosyl cobinamide phosphate + GDP (R06558, EC 2.7.1.156). Catalysed by adenosylcobinamide kinase / adenosylcobinamide-phosphate guanylyltransferase: cobP.
  Alternative to steps 3-4: Adenosyl cobyrinate hexaamide => Adenosyl cobinamide phosphate. Adenosyl cobyrinate hexaamide + D-1-Aminopropan-2-ol O-phosphate + ATP <=> Adenosyl cobinamide phosphate + ADP + Orthophosphate (R06529, EC 6.3.1.10). Catalysed by cobalamin biosynthesis protein CobC: APA03_22460; adenosylcobinamide-phosphate synthase: cobD_cbiB.
Step 5: Adenosyl cobinamide phosphate => Adenosine-GDP-cobinamide. Adenosyl cobinamide phosphate + GTP <=> Adenosine-GDP-cobinamide + Diphosphate (R05222, EC 2.7.7.62). Catalysed by adenosylcobinamide kinase / adenosylcobinamide-phosphate guanylyltransferase: cobP.
Step 6: New starting compound: Dimethylbenzimidazole => N1-(5-Phospho-alpha-D-ribosyl)-5,6-dimethylbenzimidazole. Nicotinate D-ribonucleotide + Dimethylbenzimidazole <=> Nicotinate + N1-(5-Phospho-alpha-D-ribosyl)-5,6-dimethylbenzimidazole + H+ (R04148, EC 2.4.2.21). Catalysed by nicotinate-nucleotide--dimethylbenzimidazole phosphoribosyltransferase: APA03_22430.
Step 7: N1-(5-Phospho-alpha-D-ribosyl)-5,6-dimethylbenzimidazole => alpha-Ribazole. N1-(5-Phospho-alpha-D-ribosyl)-5,6-dimethylbenzimidazole + H2O <=> alpha-Ribazole + Orthophosphate (R04594, EC 3.1.3.73). Catalysed by alpha-ribazole phosphatase: APA03_22500, APA03_25880.
Step 8: Adenosine-GDP-cobinamide + alpha-Ribazole => Cobamide coenzyme. Cobamide coenzyme + GMP <=> Adenosine-GDP-cobinamide + alpha-Ribazole (R05223, EC 2.7.8.26). Catalysed by adenosylcobinamide-GDP ribazoletransferase: APA03_22440.

Cobalamin biosynthesis, anaerobic, uroporphyrinogen III => sirohydrochlorin => cobyrinate a,c-diamide (module M00924, partly present):
Step 1: Uroporphyrinogen III => Precorrin 2. 2 S-Adenosyl-L-methionine + Uroporphyrinogen III <=> 2 S-Adenosyl-L-homocysteine + Precorrin 2 (R03194, EC 2.1.1.107). Catalysed by uroporphyrin-III C-methyltransferase / precorrin-2 dehydrogenase / sirohydrochlorin ferrochelatase: APA03_21940.
Step 2: Precorrin 2 => Sirohydrochlorin. Precorrin 2 + NAD+ <=> Sirohydrochlorin + NADH + H+ (R03947, EC 1.3.1.76). Catalysed by uroporphyrin-III C-methyltransferase / precorrin-2 dehydrogenase / sirohydrochlorin ferrochelatase: APA03_21940.
Step 3: Sirohydrochlorin => Cobalt-sirohydrochlorin. Reaction R05807. No gene is listed for this step.
Step 4: Cobalt-sirohydrochlorin => Cobalt-factor III. Cobalt-sirohydrochlorin + S-Adenosyl-L-methionine <=> Cobalt-factor III + S-Adenosyl-L-homocysteine (R05808, EC 2.1.1.151). Catalysed by precorrin-2/cobalt-factor-2 C20-methyltransferase: APA03_14540.
Step 5: Cobalt-factor III => Cobalt-precorrin 4. S-Adenosyl-L-methionine + Cobalt-factor III + Reduced acceptor <=> S-Adenosyl-L-homocysteine + Cobalt-precorrin 4 + Acceptor (R11580, EC 2.1.1.272). Catalysed by precorrin-3B C17-methyltransferase / cobalt-factor III methyltransferase: APA03_14530.
Step 6: Cobalt-precorrin 4 => Cobalt-precorrin 5A. Cobalt-precorrin 4 + S-Adenosyl-L-methionine <=> Cobalt-precorrin 5A + S-Adenosyl-L-homocysteine (R05810, EC 2.1.1.271). Catalysed by precorrin-4/cobalt-precorrin-4 C11-methyltransferase: APA03_14490.
Step 7: Cobalt-precorrin 5A => Cobalt-precorrin 5B. Cobalt-precorrin 5A + H2O <=> Cobalt-precorrin 5B + Acetaldehyde (R07772, EC 3.7.1.12). Catalysed by cobalt-precorrin 5A hydrolase: cbiG (APA03_14500).
Step 8: Cobalt-precorrin 5B => Cobalt-precorrin 6. Cobalt-precorrin 5B + S-Adenosyl-L-methionine <=> Cobalt-precorrin 6 + S-Adenosyl-L-homocysteine (R07773, EC 2.1.1.195). Catalysed by cobalt-precorrin-5B (C1)-methyltransferase: cbiD (APA03_14480).
Step 9: Cobalt-precorrin 6 => Cobalt-dihydro-precorrin 6. Cobalt-precorrin 6 + NADH + H+ <=> Cobalt-dihydro-precorrin 6 + NAD+ (R05812, EC 1.3.1.106). Catalysed by precorrin-6A/cobalt-precorrin-6A reductase: APA03_14520.
Step 10: Cobalt-dihydro-precorrin 6 => Cobalt-precorrin 7. Cobalt-dihydro-precorrin 6 + S-Adenosyl-L-methionine <=> Cobalt-precorrin 7 + S-Adenosyl-L-homocysteine + CO2 (R07774, EC 2.1.1.196). Catalysed by precorrin-6B C5,15-methyltransferase / cobalt-precorrin-6B C5,C15-methyltransferase: APA03_14510.
Step 11: Cobalt-precorrin 7 => Cobalt-precorrin 8. Cobalt-precorrin 7 + S-Adenosyl-L-methionine <=> Cobalt-precorrin 8 + S-Adenosyl-L-homocysteine (R07775, EC 2.1.1.289). Catalysed by precorrin-6B C5,15-methyltransferase / cobalt-precorrin-6B C5,C15-methyltransferase: APA03_14510.
Step 12: Cobalt-precorrin 8 <=> Cobyrinate (R05814, EC 5.4.99.60). Catalysed by precorrin-8X/cobalt-precorrin-8 methylmutase: cobH (APA03_14550).
Step 13: Cobyrinate => Cob(II)yrinate a,c diamide. Cobyrinate + 2 L-Glutamine + 2 ATP + 2 H2O <=> Cob(II)yrinate a,c diamide + 2 L-Glutamate + 2 ADP + 2 Orthophosphate (R05815, EC 6.3.5.11). Catalysed by cobyrinic acid a,c-diamide synthase: cbiA (APA03_22510).

Cobalamin biosynthesis, aerobic, uroporphyrinogen III => precorrin 2 => cobyrinate a,c-diamide (module M00925, partly present):
Step 1: Uroporphyrinogen III => Precorrin 2. Reaction R03194 (APA03_21940), as in step 1 of module M00924.
Step 2: Precorrin 2 => Precorrin 3A. S-Adenosyl-L-methionine + Precorrin 2 <=> S-Adenosyl-L-homocysteine + Precorrin 3A + H+ (R03948, EC 2.1.1.130). Catalysed by precorrin-2/cobalt-factor-2 C20-methyltransferase: APA03_14540.
Step 3: Precorrin 3A => Precorrin 3B. Precorrin 3A + Oxygen + NADH + H+ <=> Precorrin 3B + NAD+ + H2O (R05217, EC 1.14.13.83). Catalysed by precorrin-3B synthase: cobG (APA03_14560).
Step 4: Precorrin 3B => Precorrin 4. S-Adenosyl-L-methionine + Precorrin 3B <=> S-Adenosyl-L-homocysteine + Precorrin 4 (R05180, EC 2.1.1.131). Catalysed by precorrin-3B C17-methyltransferase / cobalt-factor III methyltransferase: APA03_14530.
Step 5: Precorrin 4 => Precorrin 5. S-Adenosyl-L-methionine + Precorrin 4 <=> S-Adenosyl-L-homocysteine + Precorrin 5 (R05181, EC 2.1.1.133). Catalysed by precorrin-4/cobalt-precorrin-4 C11-methyltransferase: APA03_14490.
Step 6: Precorrin 5 => Precorrin 6X. Reaction R05219. No gene is listed for this step.
Step 7: Precorrin 6X => Precorrin 6Y. Precorrin 6Y + NADP+ <=> Precorrin 6X + NADPH + H+ (R05150, EC 1.3.1.54). Catalysed by precorrin-6A/cobalt-precorrin-6A reductase: APA03_14520.
Step 8: Precorrin 6Y => Precorrin 8X. 2 S-Adenosyl-L-methionine + Precorrin 6Y <=> 2 S-Adenosyl-L-homocysteine + Precorrin 8X + CO2 (R05149, EC 2.1.1.132). Catalysed by precorrin-6B C5,15-methyltransferase / cobalt-precorrin-6B C5,C15-methyltransferase: APA03_14510.
Step 9: Precorrin 8X <=> Hydrogenobyrinate (R05177, EC 5.4.99.61). Catalysed by precorrin-8X/cobalt-precorrin-8 methylmutase: cobH.
Step 10: Hydrogenobyrinate => Hydrogenobyrinate a,c diamide. Hydrogenobyrinate + 2 L-Glutamine + 2 ATP + 2 H2O <=> Hydrogenobyrinate a,c diamide + 2 Orthophosphate + 2 L-Glutamate + 2 ADP (R05224, EC 6.3.5.9). Catalysed by cobyrinic acid a,c-diamide synthase: cbiA.
Step 11: Hydrogenobyrinate a,c diamide => Cob(II)yrinate a,c diamide. Hydrogenobyrinate a,c diamide + Cobalt ion + ATP + H2O <=> Cob(II)yrinate a,c diamide + Orthophosphate + ADP + H+ (R05227, EC 6.6.1.2). Catalysed by cobaltochelatase CobN: cobN (APA03_22520); cobaltochelatase CobS: cobS (APA03_11110); cobaltochelatase CobT: cobT (APA03_11100).

Heme biosynthesis, plants and bacteria, glutamate => heme (module M00121, partly present):
Step 1: L-Glutamate => L-Glutamyl-tRNA(Glu). tRNA(Glu) + L-Glutamate + ATP <=> L-Glutamyl-tRNA(Glu) + Diphosphate + AMP (R05578, EC 6.1.1.17). Catalysed by glutamyl-tRNA synthetase: APA03_07620, APA03_19180.
Step 2: L-Glutamyl-tRNA(Glu) => (S)-4-Amino-5-oxopentanoate. Reaction R04109. No gene is listed for this step.
Step 3: (S)-4-Amino-5-oxopentanoate => 5-Aminolevulinate. Reaction R02272. No gene is listed for this step.
Step 4: 5-Aminolevulinate => Porphobilinogen. 2 5-Aminolevulinate <=> Porphobilinogen + 2 H2O (R00036, EC 4.2.1.24). Catalysed by porphobilinogen synthase: APA03_19380.
Step 5: Porphobilinogen => Hydroxymethylbilane. 4 Porphobilinogen + H2O <=> Hydroxymethylbilane + 4 Ammonia (R00084, EC 2.5.1.61). Catalysed by hydroxymethylbilane synthase: APA03_07970.
Step 6: Hydroxymethylbilane => Uroporphyrinogen III. Hydroxymethylbilane <=> Uroporphyrinogen III + H2O (R03165, EC 4.2.1.75). Catalysed by uroporphyrinogen-III synthase: APA03_07980.
Step 7: Uroporphyrinogen III => Coproporphyrinogen III. Uroporphyrinogen III <=> Coproporphyrinogen III + 4 CO2 (R03197, EC 4.1.1.37). Catalysed by uroporphyrinogen decarboxylase: APA03_26790.
Step 8: Coproporphyrinogen III => Protoporphyrinogen IX. Coproporphyrinogen III + Oxygen <=> Protoporphyrinogen IX + 2 CO2 + 2 H2O (R03220, EC 1.3.3.3). Catalysed by coproporphyrinogen III oxidase: APA03_08060. Alternatively: Coproporphyrinogen III + 2 S-Adenosyl-L-methionine <=> Protoporphyrinogen IX + 2 CO2 + 2 L-Methionine + 2 5'-Deoxyadenosine (R06895, EC 1.3.98.3). Catalysed by oxygen-independent coproporphyrinogen III oxidase: APA03_25630.
Step 9: Protoporphyrinogen IX => Protoporphyrin. Protoporphyrinogen IX + 3 Acceptor <=> Protoporphyrin + 3 Reduced acceptor (R12605, EC 1.3.99.-). Catalysed by protoporphyrinogen IX oxidase: APA03_26770.
Step 10: Protoporphyrin => Heme. Protoporphyrin + Fe2+ <=> Heme + 2 H+ (R00310, EC 4.98.1.1). Catalysed by protoporphyrin/coproporphyrin ferrochelatase: APA03_25420.

Further reactions:
  Coproporphyrin III => Fe-coproporphyrin III. Fe-coproporphyrin III + 2 H+ <=> Coproporphyrin III + Fe2+ (R11329, EC 4.99.1.9). Catalysed by protoporphyrin/coproporphyrin ferrochelatase: APA03_25420.
  Glycine => 5-Aminolevulinate. Succinyl-CoA + Glycine <=> 5-Aminolevulinate + CoA + CO2 (R00830, EC 2.3.1.37). Catalysed by 5-aminolevulinate synthase: APA03_00410.
  Sirohydrochlorin => Siroheme. Siroheme + 2 H+ <=> Fe2+ + Sirohydrochlorin (R02864, EC 4.99.1.4). Catalysed by uroporphyrin-III C-methyltransferase / precorrin-2 dehydrogenase / sirohydrochlorin ferrochelatase: APA03_21940.
  Cob(I)yrinate a,c diamide => Adenosyl cobyrinate a,c diamide. Cob(I)yrinate a,c diamide + ATP <=> Adenosyl cobyrinate a,c diamide + Triphosphate (R05220, EC 2.5.1.17). Catalysed by cob(I)alamin adenosyltransferase: APA03_07140; cob(I)alamin adenosyltransferase: cobOP.
  Uroporphyrinogen I => Coproporphyrinogen I. Uroporphyrinogen I <=> Coproporphyrinogen I + 4 CO2 (R04972, EC 4.1.1.37). Catalysed by uroporphyrinogen decarboxylase: APA03_26790.
  Fe2+ => Fe3+. Oxygen + 4 Fe2+ + 4 H+ <=> 4 Fe3+ + 2 H2O (R00078, EC 1.16.3.1). Catalysed by bacterioferritin: APA03_23530.
  Heme => Heme O. Heme + H2O + trans,trans-Farnesyl diphosphate <=> Heme O + Diphosphate (R07411, EC 2.5.1.141). Catalysed by heme o synthase: APA03_16820.
  Heme O => Heme A. Heme O + H2O + 2 Acceptor <=> Heme A + 2 Reduced acceptor (R07412, EC 1.17.99.9). Catalysed by heme a synthase: APA03_00780.
  Heme => Biliverdin-IX-delta + Fe2+. Heme + 3 Reduced acceptor + 3 Oxygen <=> Biliverdin-IX-delta + CO + Fe2+ + 3 Acceptor + 3 H2O (R11816, EC 1.14.99.58). Catalysed by heme oxygenase (biliverdin-IX-beta and delta-forming): APA03_14070.
  Heme => Biliverdin-IX-beta + Fe2+. Heme + 3 Reduced acceptor + 3 Oxygen <=> Biliverdin-IX-beta + CO + Fe2+ + 3 Acceptor + 3 H2O (R11817, EC 1.14.99.58). Catalysed by heme oxygenase (biliverdin-IX-beta and delta-forming): APA03_14070.
  Cob(I)alamin => Cobamide coenzyme. ATP + Cob(I)alamin <=> Triphosphate + Cobamide coenzyme (R01492, EC 2.5.1.17). Catalysed by cob(I)alamin adenosyltransferase: APA03_07140; cob(I)alamin adenosyltransferase: cobOP.
  Cobinamide => Adenosyl cobinamide. ATP + Cobinamide <=> Triphosphate + Adenosyl cobinamide (R07268, EC 2.5.1.17). Catalysed by cob(I)alamin adenosyltransferase: APA03_07140; cob(I)alamin adenosyltransferase: cobOP.

Modules complete in this genome:
  Cobalamin biosynthesis, cobyrinate a,c-diamide => cobalamin (M00122)
